L_lactis_3A (DriesClose/Validation-PaRMMoSaHN): glycogen biosynthesis III (from alpha-maltose 1-phosphate)
Organism: an organism or community that the file does not name
10 reactions and 5 genes.

- Glucose-1-phosphate ⇌ D-glucose-6-phosphate in the cytosol. alpha-D-Glucose 1-phosphate 1,6-phosphomutase (EC 5.4.2.2, 2.7.5.1), no gene assigned. KEGG R08639; MetaNetX MNXR102548.
- Ribose 1-phosphate ⇌ ribose-5-phosphate in the cytosol. D-Ribose 1,5-phosphomutase (EC 5.4.2.7, 2.7.5.6), encoded by EABAIN_05320. MetaNetX MNXR106810.
- Maltose ⇌ TRHL in the cytosol. Maltose alpha-D-glucosylmutase (EC 5.4.99.16), encoded by EABAIN_07690 or EABAIN_09055 or EABAIN_09065. KEGG R01557, R06218; MetaNetX MNXR101757.
- alpha-Maltose ⇌ TRHL in the cytosol. Maltose alpha-D-glucosylmutase (EC 5.4.99.16), encoded by EABAIN_07690 or EABAIN_09055 or EABAIN_09065.
- beta-Maltose ⇌ TRHL in the cytosol. Maltose alpha-D-glucosylmutase (EC 5.4.99.16), encoded by EABAIN_07690 or EABAIN_09055 or EABAIN_09065.
- alpha-D-Hexose 1-phosphate ⇌ alpha-D-Hexose 6-phosphate in the cytosol. alpha-D-Hexose 1-phosphate 1,6-phosphomutase (EC 5.4.2.2, 2.7.5.1), no gene assigned. KEGG R03319; MetaNetX MNXR108091.
- branching glycogen → Glycogen in the cytosol. 1,4-alpha-glucan branching enzyme (glycogen -> bglycogen) (EC 2.4.1.18), encoded by EABAIN_00615.
- Amylose ⇌ Glycogen in the cytosol. 1,4-alpha-glucan branching enzyme (EC 2.4.1.18), encoded by EABAIN_00615.
- Glucose-1-phosphate ⇌ beta-D-Glucose 6-phosphate in the cytosol. alpha-D-glucose 1,6-phosphomutase (EC 5.4.2.2, 2.7.5.1), no gene assigned.
- Ribose 1-phosphate ⇌ alpha-D-Ribose 5-phosphate in the cytosol. D-Ribose 1,5-phosphomutase (EC 5.4.2.7, 2.7.5.6), encoded by EABAIN_05320.

Genes: EABAIN_05320, EABAIN_07690, EABAIN_09055, EABAIN_09065, EABAIN_00615